EMBL GEMs Stenotrophomonas rhizophila QL P4: Cysteine Metabolism
Organism: Stenotrophomonas rhizophila QL P4
12 reactions and 15 genes.
The model file names no subsystems; reactions are grouped by the subsystem or pathway that their identifiers have in BiGG, VMH, KEGG or MetaCyc, so a group may be only a fragment of its pathway.

reaction | equation | compartment | EC | gene rule | PMID
Alanyl aminopeptidase (cys-gly) | Cys-Gly + H2O => L-Cysteine + Glycine | cytosol | 3.4.13.18 | WP_068848623.1 or WP_068849132.1 or WP_068854052.1 or WP_083214284.1 | -
Cysteine synthase  Thiosulfate | O-Acetyl-L-serine + Reduced thioredoxin + Thiosulfate <=> Acetate + L-Cysteine + H+ + Sulfite + Oxidized thioredoxin | cytosol | 2.5.1.47, 2.5.1.49, 4.2.99.8 | WP_068853845.1 | -
Sulfate adenyltransferase | ATP + GTP + H2O + Sulfate => Adenosine 5'-phosphosulfate + GDP + Phosphate + Diphosphate | cytosol | 2.7.7.4 | WP_068849454.1 | -
Adenylyl-sulfate kinase | Adenosine 5'-phosphosulfate + ATP => ADP + H+ + 3'-Phosphoadenylyl sulfate | cytosol | 2.7.1.25 | WP_093533396.1 | -
Phosphoadenylyl-sulfate reductase (thioredoxin) | 3'-Phosphoadenylyl sulfate + Reduced thioredoxin => 2 H+ + Adenosine 3',5'-bisphosphate + Sulfite + Oxidized thioredoxin | cytosol | 1.8.4.8 | WP_068853552.1 or WP_068854242.1 | -
3',5'-bisphosphate nucleotidase | H2O + Adenosine 3',5'-bisphosphate => AMP + Phosphate | cytosol | 3.1.3.7 | WP_068853711.1 | -
Phosphoadenylyl-sulfate reductase (glutaredoxin) | Glutaredoxin (reduced) + 3'-Phosphoadenylyl sulfate => Glutaredoxin (oxidized) + 2 H+ + Adenosine 3',5'-bisphosphate + Sulfite | cytosol | 1.8.4.8 | WP_068849564.1 or WP_068854623.1 | -
Serine O-acetyltransferase | Acetyl-CoA + L-Serine <=> O-Acetyl-L-serine + CoA | cytosol | 2.3.1.30 | WP_068849396.1 | -
Cysteine synthase | O-Acetyl-L-serine + Hydrogen sulfide => Acetate + L-Cysteine + H+ | cytosol | 2.5.1.65 | WP_068853845.1 or WP_068854080.1 | -
Cysteine synthase | O-Acetyl-L-serine + Hydrogen sulfide => Acetate + L-Cysteine | cytosol | 2.5.1.47, 2.5.1.65 | WP_068853845.1 | -
O-acetyl-L-serine sulfhydrylase | O-Acetyl-L-serine + Thiosulfate => Acetate + S-Sulfo-L-cysteine | cytosol | 2.5.1.47 | WP_068851675.1 or WP_068853845.1 | -
S-sulfo-L-cysteine sulfite lyase | 2 Reduced glutathione + S-Sulfo-L-cysteine => L-Cysteine + Oxidized glutathione + H+ + Sulfite | cytosol | - | - | -

Genes: WP_093533396.1, WP_068853845.1, WP_068848623.1, WP_068849132.1, WP_068854052.1, WP_083214284.1, WP_068853711.1, WP_068854080.1, WP_068853552.1, WP_068854242.1, WP_068849564.1, WP_068854623.1, WP_068849454.1, WP_068849396.1, WP_068851675.1